OGalacModel (HelgeMonsson/MasterThesis): Reactions with no subsystem
Organism: Escherichia coli str. K-12 substr. MG1655
8 reactions and 14 genes.

- Protein disulfide isomerase II (oxidized) + 2 Reduced glutathione → Protein disulfide isomerase II (reduced) + Oxidized glutathione in the periplasm. DsbC:glutathione thiotransferase, encoded by dsbC [b2893].
- Fused thiol:disulfide interchange protein (oxidized) + Reduced thioredoxin → Fused thiol:disulfide interchange protein (reduced) + Oxidized thioredoxin in the cytosol. DsbD reductase, encoded by (trxC [b2582] and dsbD [b4136]) or (trxA [b3781] and dsbD [b4136]).
- Periplasmic disulfide isomerase/thiol-disulphide oxidase (oxidized) + 2 Reduced glutathione → Periplasmic disulfide isomerase/thiol-disulphide oxidase (reduced) + Oxidized glutathione in the periplasm. DsbG:glutathione thiotransferase, encoded by dsbG [b0604].
- Glutaredoxin (oxidized) + 2 Reduced glutathione → Glutaredoxin (reduced) + Oxidized glutathione in the cytosol. Glutaredoxin reductase (EC 1.8.4.2), encoded by grxB [b1064] or grxC [b3610] or grxD [b1654] or grxA [b0849].
- Hydrogen peroxide + H+ + NADH → 2 H2O + NAD+ in the cytosol. NADH peroxidase (EC 1.11.1.1), encoded by ahpF [b0606] and ahpC [b0605].
- H2O + Phosphonate → Hydrogen + Phosphate in the periplasm. Phosphonate hydrogenase (periplasm), encoded by phoA [b0383].
- 2 H+ + 2 Superoxide anion → Hydrogen peroxide + O2 in the periplasm. Superoxide dismutase (EC 1.15.1.1), encoded by sodC [b1646].
- S-Adenosyl-L-methionine + Tellurite → S-Adenosyl-L-homocysteine + Methanetelluronate in the cytosol. Tellurite methyltransferase, encoded by tehB [b1430].

Genes: dsbC, trxC, dsbD, trxA, dsbG, grxB, grxC, grxD, grxA, ahpF, ahpC, phoA, sodC, tehB